A KEGG organism pathway
Organism: Burkholderia vietnamiensis LMG 10929 (Prokaryotes > Bacteria > Betaproteobacteria > Burkholderia)
Derived from the reference map by orthology, which does not show that the pathway is active here.

[Interactions and regulation (reference wiring, genes placed by orthology)]
* Sulfate/Thiosulfate is linked to the complex of cysA + cysW + cysT + AK36_964 [cysP] (relation type not given).
* Orthophosphate is linked to the complex of pstB + pstA + pstC + pstS/AK36_5594 [pstS] (relation type not given).
* L-Lysine/L-Arginine/L-Ornithine is linked to the complex of AK36_1499 [hisQ] + AK36_1497 [hisP]/AK36_2751 [hisP] (relation type not given).
* L-Glutamine is linked to the complex of AK36_4271 [glnQ] + AK36_4272 [glnP] + AK36_4273 [glnH] (relation type not given).
* L-Histidine is linked to the complex of AK36_1497 [hisP]/AK36_2751 [hisP] + AK36_1499 [hisQ] + AK36_1500 [hisJ] (relation type not given).
* Lipopolysaccharide is linked to AK36_3045 [wzm] (relation type not given).
* Taurine is linked to the complex of AK36_1020 [tauB] + AK36_1021 [tauC] + tauA (relation type not given).
* Alkanesulfonate is linked to the complex of AK36_2318 [ssuB] group (AK36_2318 [ssuB], AK36_3902 [ssuB], AK36_4098 [ssuB], AK36_722 [ssuB]) + AK36_4312 [ssuA] (relation type not given).
* L-Glutamate/L-Aspartate is linked to the complex of AK36_168 [gltL] + AK36_170 [gltJ] + AK36_169 [gltK] (relation type not given).
* Octopine/Nopaline is linked to the complex of AK36_5064 [occP] + AK36_5062 [occQ] + AK36_5063 [occM] + AK36_5061 [occT] (relation type not given).
* Lipo-oligosaccharide is linked to the complex of nodI + AK36_2298 [nodJ] (relation type not given).
* Fe3+ is linked to the complex of AK36_4106 [afuC] + AK36_4105 [afuB] + AK36_4104 [afuA] (relation type not given).
* Molybdate is linked to the complex of AK36_4464 [modC]/AK36_5508 [modC] + modB + modA/AK36_5212 [modA] (relation type not given).
* L-Cystine is linked to the complex of AK36_2331 [tcyB] + AK36_2330 [tcyA]/AK36_365 [tcyA] (relation type not given).
* Lipoprotein is linked to the complex of lolD + AK36_1774 [lolC_E_F] (relation type not given).
* Putrescine is linked to the complex of AK36_2178 [potI]/AK36_916 [potI] + AK36_2176 [potG]/AK36_918 [potG] (relation type not given).
* 2-Aminoethylphosphonate is linked to the complex of phnV + phnT + phnS + phnU (relation type not given).
* Lipopolysaccharide is linked to the complex of lptB + lptG + lptF (relation type not given).
* Maltose/Maltodextrin is linked to AK36_2971 [msmX] (relation type not given).
* Betaine/Choline/L-Proline is linked to the complex of proV + choW + choX/AK36_3347 [proX] (relation type not given).
* Betaine/Choline/L-Proline is linked to the complex of AK36_3308 [opuA] + AK36_3310 [opuC] (relation type not given).
* Galactose oligosaccharide/Cyclomaltodextrin/Maltodextrin is linked to AK36_2971 [msmX] (relation type not given).
* L-Valine/L-Leucine/L-Isoleucine is linked to the complex of AK36_1402 [livF] group (AK36_1402 [livF], AK36_2562 [livF], AK36_3392 [livF], AK36_4644 [livF], AK36_6018 [livF], AK36_665 [livF], AK36_673 [livF]) + AK36_1401 [livG] group (AK36_1401 [livG], AK36_2563 [livG], AK36_3391 [livG], AK36_4645 [livG], AK36_6019 [livG], AK36_666 [livG], AK36_674 [livG]) + AK36_666 [livG] group (AK36_666 [livG], AK36_4646 [livH], AK36_1400 [livM], AK36_2564 [livM], AK36_3390 [livM], AK36_6020 [livM], AK36_670 [livM]) + AK36_1399 [livH] group (AK36_1399 [livH], AK36_2565 [livH], AK36_3389 [livH], AK36_4646 [livH], AK36_6021 [livH], AK36_667 [livH], AK36_671 [livH]) + AK36_1433 [livK] group (AK36_1433 [livK], AK36_1626 [livK], AK36_2763 [livK], AK36_3203 [livK], AK36_3388 [livK], AK36_4647 [livK], AK36_4704 [livK], AK36_561 [livK], AK36_5854 [livK], AK36_5855 [livK], AK36_6022 [livK], AK36_6047 [livK], AK36_645 [livK], AK36_668 [livK], AK36_672 [livK]) (relation type not given).
* Melibiose/Raffinose/Isomaltotriose is linked to AK36_2971 [msmX] (relation type not given).
* Mannitol/D-Sorbitol is linked to the complex of AK36_2971 [msmX] + AK36_1315 [smoG] + AK36_1314 [smoF] + AK36_1313 [smoE] (relation type not given).
* D-Methionine is linked to the complex of AK36_3191 [metN] + AK36_3192 [metI] + AK36_3189 [metQ] (relation type not given).
* Urea is linked to the complex of urtE/AK36_5259 [urtE] + urtD/AK36_5258 [urtD] + urtC/AK36_5257 [urtC] + urtB/AK36_5256 [urtB] (relation type not given).
* Sucrose/Maltose/alpha,alpha-Trehalose is linked to AK36_2971 [msmX] (relation type not given).
* Oligopeptide is linked to the complex of AK36_3067 [oppF] + AK36_3066 [oppD] + AK36_3065 [oppC] + AK36_3064 [oppB] + oppA3 (relation type not given).
* Dipeptide/Heme/5-Aminolevulinate is linked to the complex of AK36_874 [dppF] + AK36_873 [dppD] + AK36_872 [dppC] + AK36_871 [dppB] (relation type not given).
* Glutathione is linked to the complex of nikE + AK36_4195 [gsiD] + AK36_4196 [gsiC] + AK36_4197 [gsiB] (relation type not given).
* Cellobiose is linked to AK36_2971 [msmX] (relation type not given).
* alpha-1,5-L-Arabinobiose/alpha-1,5-L-Arabinotriose/alpha-1,5-L-Arabinotetraose is linked to AK36_2971 [msmX] (relation type not given).
* Chitobiose is linked to AK36_2971 [msmX] (relation type not given).
* Phospholipid is linked to the complex of AK36_1006 [mlaF]/AK36_424 [mlaF] + mlaD/AK36_1007 [mlaD] + AK36_419 [mlaB] (relation type not given).
* Fe(III)hydroxamate is linked to the complex of AK36_2262 [fhuD] + AK36_2264 [fhuB] + AK36_2265 [fhuC] (relation type not given).
* D-Glucose/D-Mannose is linked to the complex of AK36_2971 [msmX] + AK36_2972 [gtsC] + AK36_2973 [gtsB] + AK36_2974 [gtsA] (relation type not given).
* L-Arabinose is linked to the complex of ccmA/AK36_209 [araG] + AK36_208 [araH] (relation type not given).
* D-Xylose is linked to the complex of xylG + AK36_5883 [xylH] + xylF (relation type not given).
* AI-2/D-Ribose/D-Xylose is linked to the complex of ccmA/AK36_2342 [rbsA] + AK36_3379 [rbsC] (relation type not given).
* D-Galactofuranose is linked to the complex of AK36_5989 [ytfQ] + ccmA + AK36_5986 [ytfT] (relation type not given).
* sn-Glycerol 3-phosphate is linked to the complex of ugpC + AK36_438 [ugpE] + AK36_439 [ugpA] + AK36_440 [ugpB] (relation type not given).
* myo-Inositol is linked to the complex of AK36_2553 [inositol transport system permease protein] + AK36_2555 [inositol transport system substrate-binding protein] (relation type not given).

[Genes]
* AK36_1401: ABC transporter family protein [K01995]
* AK36_2563: ABC transporter family protein [K01995]
* AK36_3391: ABC transporter family protein [K01995]
* AK36_4645: ABC transporter family protein [K01995]
* AK36_6019: ABC transporter family protein [K01995]
* AK36_666: branched-chain amino acid transport system / permease component family protein [K01995, K01998]
* AK36_674: ABC transporter family protein [K01995]
* AK36_1402: ABC transporter family protein [K01996]
* AK36_2562: ABC transporter family protein [K01996]
* AK36_3392: ABC transporter family protein [K01996]
* AK36_4644: branched chain amino acid ABC transporter, ATP-binding protein [K01996]
* AK36_6018: ABC transporter family protein [K01996]
* AK36_665: ABC transporter family protein [K01996]
* AK36_673: ABC transporter family protein [K01996]
* AK36_1399: branched-chain amino acid transport system / permease component family protein [K01997]
* AK36_2565: branched-chain amino acid transport system / permease component family protein [K01997]
* AK36_3389: branched-chain amino acid transport system / permease component family protein [K01997]
* AK36_4646: branched-chain amino acid transport system / permease component family protein [K01997, K01998]
* AK36_6021: branched-chain amino acid transport system / permease component family protein [K01997]
* AK36_667: branched-chain amino acid transport system / permease component family protein [K01997]
* AK36_671: branched-chain amino acid transport system / permease component family protein [K01997]
* AK36_1400: branched-chain amino acid transport system / permease component family protein [K01998]
* AK36_2564: branched-chain amino acid transport system / permease component family protein [K01998]
* AK36_3390: branched-chain amino acid transport system / permease component family protein [K01998]
* AK36_6020: branched-chain amino acid transport system / permease component family protein [K01998]
* AK36_670: branched-chain amino acid transport system / permease component family protein [K01998]
* AK36_1433: receptor ligand binding region family protein [K01999]
* AK36_1626: periplasmic binding domain protein [K01999]
* AK36_2763: receptor ligand binding region family protein [K01999]
* AK36_3203: receptor ligand binding region family protein [K01999]
* AK36_3388: receptor ligand binding region family protein [K01999]
* AK36_4647: receptor ligand binding region family protein [K01999]
* AK36_4704: receptor ligand binding region family protein [K01999]
* AK36_561: receptor ligand binding region family protein [K01999]
* AK36_5854: receptor ligand binding region family protein [K01999]
* AK36_5855: receptor ligand binding region family protein [K01999]
* AK36_6022: periplasmic binding domain protein [K01999]
* AK36_6047: receptor ligand binding region family protein [K01999]
* AK36_645: receptor ligand binding region family protein [K01999]
* AK36_668: receptor ligand binding region family protein [K01999]
* AK36_672: periplasmic binding domain protein [K01999]
* proV (AK36_3288): glycine betaine\/L-proline transport ATP binding subunit [K02000; EC 7.6.2.9]
* choW (AK36_3289): glycine betaine/proline transport system permease protein [K02001]
* choX (AK36_3291): glycine betaine/proline transport system substrate-binding protein [K02002]
* AK36_3347: glycine betaine/proline transport system substrate-binding protein [K02002]
* choX (AK36_3352): glycine betaine/proline transport system substrate-binding protein [K02002]
* choX (AK36_3367): glycine betaine/proline transport system substrate-binding protein [K02002]
* AK36_4106: ABC transporter family protein [K02010; EC 7.2.2.7]
* AK36_4105: iron(III) transport system permease protein [K02011]
* AK36_4104: iron(III) transport system substrate-binding protein [K02012]
* AK36_4464: ABC transporter family protein [K02017; EC 7.3.2.5]
* AK36_5508: ABC transporter family protein [K02017; EC 7.3.2.5]
* modB (AK36_4463): molybdate transport system permease protein [K02018]
* modB (AK36_5506): molybdate transport system permease protein [K02018]
* modA (AK36_4462): molybdate transport system substrate-binding protein [K02020]
* AK36_5212: molybdate transport system substrate-binding protein [K02020]
* modA (AK36_5507): molybdate transport system substrate-binding protein [K02020]
* pstB (AK36_2646): phosphate ABC transporter, ATP-binding protein [K02036; EC 7.3.2.1]
* pstC (AK36_2648): phosphate transport system permease protein [K02037]
* pstA (AK36_2647): phosphate transport system permease protein [K02038]
* pstS (AK36_2649): phosphate transport system substrate-binding protein [K02040]
* pstS (AK36_3938): phosphate transport system substrate-binding protein [K02040]
* AK36_5594: phosphate transport system substrate-binding protein [K02040]
* cysA (AK36_2289): sulfate ABC transporter, ATP-binding family protein [K02045; EC 7.3.2.3]
* cysT (AK36_2291): sulfate/thiosulfate transport system permease protein [K02046]
* cysW (AK36_2290): sulfate/thiosulfate transport system permease protein [K02047]
* AK36_964: sulfate/thiosulfate transport system substrate-binding protein [K02048]
* AK36_1006: ABC transporter family protein [K02065]
* AK36_424: ABC transporter family protein [K02065]
* AK36_1007: phospholipid/cholesterol/gamma-HCH transport system substrate-binding protein [K02067]
* mlaD (AK36_422): phospholipid/cholesterol/gamma-HCH transport system substrate-binding protein [K02067]
* AK36_3191: ABC transporter family protein [K02071]
* AK36_3192: binding--dependent transport system inner membrane component family protein [K02072]
* AK36_3189: NLPA lipofamily protein [K02073]
* AK36_2330: bacterial extracellular solute-binding s, 3 family protein [K02424]
* AK36_365: bacterial extracellular solute-binding s, 3 family protein [K02424]
* AK36_429: vitamin B12/bleomycin/antimicrobial peptide transport system ATP-binding/permease protein [K02471]
* AK36_440: sn-glycerol 3-phosphate transport system substrate-binding protein [K05813]
* AK36_439: sn-glycerol 3-phosphate transport system permease protein [K05814]
* AK36_438: sn-glycerol 3-phosphate transport system permease protein [K05815]
* ugpC (AK36_437): sn-glycerol-3-phosphate import ATP-binding protein UgpC [K05816; EC 7.6.2.10]
* AK36_3310: osmoprotectant transport system substrate-binding protein [K05845]
* AK36_3308: ABC transporter family protein [K05847; EC 7.6.2.9]
* AK36_2261: putative pyoverdin transport system ATP-binding/permease protein [K06160]
* AK36_5683: putative syringomycin transport system ATP-binding/permease protein [K06161]
* lptB (AK36_1109): LPS export ABC transporter ATP-binding protein [K06861; EC 7.5.2.5]
* lptF (AK36_1443): lipopolysaccharide export system permease protein [K07091]
* AK36_419: phospholipid transport system transporter-binding protein [K07122]
* AK36_3045: homopolymeric O-antigen transport system permease protein [K09690]
* AK36_2298: lipooligosaccharide transport system permease protein [K09694]
* nodI (AK36_2297): lipooligosaccharide transport system ATP-binding protein [K09695]
* AK36_1774: lipoprotein-releasing system permease protein [K09808]
* lolD (AK36_1775): lipoprotein-releasing system ATP-binding protein [K09810; EC 7.6.2.-]
* AK36_169: glutamate/aspartate transport system permease protein [K10002]
* AK36_170: glutamate/aspartate transport system permease protein [K10003]
* AK36_168: ABC transporter family protein [K10004; EC 7.4.2.1]
* AK36_2331: L-cystine transport system permease protein [K10009]
* AK36_1500: histidine transport system substrate-binding protein [K10014]
* AK36_1499: amino ABC transporter, permease, 3-TM region, His/Glu/Gln/Arg/opine family domain protein [K10016]
* AK36_1497: ABC transporter family protein [K10017; EC 7.4.2.1]
* AK36_2751: ABC transporter family protein [K10017; EC 7.4.2.1]
* AK36_5061: octopine/nopaline transport system substrate-binding protein [K10018]
* AK36_5063: octopine/nopaline transport system permease protein [K10019]
* AK36_5062: octopine/nopaline transport system permease protein [K10020]
* AK36_5064: ABC transporter family protein [K10021; EC 7.4.2.1]
* AK36_4273: glutamine transport system substrate-binding protein [K10036]
* AK36_4272: glutamine transport system permease protein [K10037]
* AK36_4271: ABC transporter family protein [K10038; EC 7.4.2.1]
* AK36_2971: multiple sugar transport system ATP-binding protein [K10112; EC 7.5.2.-]
* AK36_1313: polyol transport system substrate-binding protein [K10227]
* AK36_1314: polyol transport system permease protein [K10228]
* AK36_1315: polyol transport system permease protein [K10229]
* AK36_3379: branched-chain amino acid transport system / permease component family protein [K10440]
* ccmA (AK36_2286): heme ABC exporter, ATP-binding protein CcmA [K10441; EC 7.5.2.7]
* AK36_2342: ABC transporter family protein [K10441; EC 7.5.2.7]
* AK36_208: branched-chain amino acid transport system / permease component family protein [K10538]
* AK36_209: ABC transporter family protein [K10539; EC 7.5.2.12]
* ccmA (AK36_4874): heme ABC exporter, ATP-binding protein CcmA [K10539; EC 7.5.2.12]
* xylF (AK36_5885): D-xylose transport system substrate-binding protein [K10543]
* AK36_5883: D-xylose transport system permease protein [K10544]
* xylG (AK36_5884): D-xylose ABC transporter, ATP-binding protein [K10545; EC 7.5.2.10]
* ccmA (AK36_5988): heme ABC exporter, ATP-binding protein CcmA [K10820; EC 7.5.2.9]
* AK36_3067: hypothetical protein [K10823]
* AK36_2265: ABC transporter family protein [K10829; EC 7.2.2.16]
* AK36_1020: ABC transporter family protein [K10831; EC 7.6.2.7]
* AK36_2178: binding--dependent transport system inner membrane component family protein [K11074]
* AK36_916: binding--dependent transport system inner membrane component family protein [K11074]
* AK36_2176: polyamine ABC transporter, ATP-binding family protein [K11076; EC 7.6.2.16]
* AK36_918: polyamine ABC transporter, ATP-binding family protein [K11076; EC 7.6.2.16]
* phnS (AK36_3211): 2-aminoethylphosphonate transport system substrate-binding protein [K11081]
* phnV (AK36_3214): 2-aminoethylphosphonate transport system permease protein [K11082]
* phnU (AK36_3213): 2-aminoethylphosphonate transport system permease protein [K11083]
* phnT (AK36_3212): 2-aminoethylphosphonate transport system ATP-binding protein [K11084]
* msbA (AK36_1573): lipid A export permease\/ATP-binding protein MsbA [K11085; EC 7.5.2.6]
* lptG (AK36_1442): lipopolysaccharide export system permease protein [K11720]
* urtB (AK36_3020): urea transport system permease protein [K11960]
* AK36_5256: urea transport system permease protein [K11960]
* urtC (AK36_3021): urea transport system permease protein [K11961]
* AK36_5257: urea transport system permease protein [K11961]
* urtD (AK36_3022): urea transport system ATP-binding protein [K11962]
* AK36_5258: urea transport system ATP-binding protein [K11962]
* urtE (AK36_3023): urea transport system ATP-binding protein [K11963]
* AK36_5259: urea transport system ATP-binding protein [K11963]
* AK36_871: dipeptide transport system permease protein [K12369]
* AK36_872: dipeptide transport system permease protein [K12370]
* AK36_873: dipeptide transport system ATP-binding protein [K12371]
* AK36_874: dipeptide transport system ATP-binding protein [K12372]
* AK36_4197: glutathione transport system substrate-binding protein [K13889]
* AK36_4196: glutathione transport system permease protein [K13890]
* AK36_4195: glutathione transport system permease protein [K13891]
* nikE (AK36_4198): glutathione transport system ATP-binding protein [K13892]
* AK36_1832: binding--dependent transport system inner membrane component family protein [K13895]
* nikE (AK36_1833): microcin C transport system ATP-binding protein [K13896]
* nikE (AK36_3968): microcin C transport system ATP-binding protein [K13896]
* tauA (AK36_1019): taurine transport system substrate-binding protein [K15551]
* AK36_1021: taurine transport system permease protein [K15552]
* AK36_4312: ABC transporter, substrate-binding, aliphatic sulfonates family protein [K15553]
* AK36_2318: ABC transporter family protein [K15555; EC 7.6.2.14]
* AK36_3902: ABC transporter family protein [K15555; EC 7.6.2.14]
* AK36_4098: ABC transporter family protein [K15555; EC 7.6.2.14]
* AK36_722: ABC transporter family protein [K15555; EC 7.6.2.14]
* oppA3 (AK36_3063): periplasmic oligopeptide-binding protein [K15580]
* AK36_3064: binding--dependent transport system inner membrane component family protein [K15581]
* AK36_3065: binding--dependent transport system inner membrane component family protein [K15582]
* AK36_3066: hypothetical protein [K15583]
* AK36_2555: inositol transport system substrate-binding protein [K17213]
* AK36_2553: inositol transport system permease protein [K17214]
* AK36_2974: glucose/mannose transport system substrate-binding protein [K17315]
* AK36_2973: glucose/mannose transport system permease protein [K17316]
* AK36_2972: glucose/mannose transport system permease protein [K17317]
* AK36_6042: ATP-binding cassette, subfamily B, multidrug efflux pump [K18893]
* AK36_2292: sulfate/thiosulfate transport system substrate-binding protein [K23163]
* AK36_2262: ferric hydroxamate transport system substrate-binding protein [K23227]
* AK36_2264: ferric hydroxamate transport system permease protein [K23228]
* AK36_5989: galactofuranose transport system substrate-binding protein [K23508]
* AK36_5986: branched-chain amino acid transport system / permease component family protein [K23509]
* AK36_1187: ATP-binding cassette, subfamily B, heavy metal transporter [K24821]

Name of this pathway: ABC transporters - Burkholderia vietnamiensis LMG 10929
KEGG pathway bve02010
Class: Environmental Information Processing > Membrane transport
